AGORA2 Acinetobacter baumannii NIPH 615: Peptide metabolism
Organism: Acinetobacter baumannii NIPH 615
18 reactions and 6 genes.

reaction | equation | compartment | EC | gene rule | PMID
Hydrolysis of L-alanyl-L-aspartate | L-alanyl-L-aspartate + H2O <=> L-alanine + L-aspartate | cytosol | 3.4.11.23 | (F978_RS15585 or F978_RS13465) or F978_RS04870 or (F978_RS15745 or F978_RS14315) or F978_RS15305 | -
Hydrolysis of L-alanyl-L-glutamine | L-alanyl-L-glutamine + H2O <=> L-alanine + L-glutamine | cytosol | 3.4.11.23 | (F978_RS13465 or F978_RS15585) or F978_RS04870 or (F978_RS15745 or F978_RS14315) or F978_RS15305 | -
Hydrolysis of L-alanyl-L-glutamate | L-alanyl-L-glutamate + H2O <=> L-alanine + L-glutamate | cytosol | 3.4.11.23 | (F978_RS15585 or F978_RS13465) or F978_RS04870 or (F978_RS15745 or F978_RS14315) or F978_RS15305 | -
Hydrolysis of L-alanylglycine | L-alanylglycine + H2O <=> L-alanine + Glycine | cytosol | 3.4.11.23 | (F978_RS13465 or F978_RS15585) or F978_RS04870 or (F978_RS15745 or F978_RS14315) or F978_RS15305 | -
Hydrolysis of L-alanyl-L-histidine | L-alanyl-L-histidine + H2O <=> L-alanine + L-histidine | cytosol | 3.4.11.23 | (F978_RS13465 or F978_RS15585) or F978_RS04870 or (F978_RS14315 or F978_RS15745) or F978_RS15305 | -
Hydrolysis of L-alanyl-L-leucine | L-alanyl-L-leucine + H2O <=> L-alanine + L-leucine | cytosol | 3.4.11.23 | (F978_RS15585 or F978_RS13465) or F978_RS04870 or (F978_RS15745 or F978_RS14315) or F978_RS15305 | -
Hydrolysis of L-alanyl-L-threonine | L-alanyl-L-threonine + H2O <=> L-alanine + L-threonine | cytosol | 3.4.11.23 | (F978_RS13465 or F978_RS15585) or F978_RS04870 or (F978_RS14315 or F978_RS15745) or F978_RS15305 | -
Hydrolysis of L-methionyl-L-alanine | H2O + L-methionyl-L-alanine <=> L-alanine + L-methionine | cytosol | 3.4.11.23 | (F978_RS13465 or F978_RS15585) or F978_RS04870 or (F978_RS15745 or F978_RS14315) or F978_RS15305 | -
Hydrolysis of Glycyl-L-methionine | Glycyl-L-methionine + H2O <=> Glycine + L-methionine | cytosol | 3.4.11.23 | (F978_RS13465 or F978_RS15585) or F978_RS04870 or (F978_RS15745 or F978_RS14315) or F978_RS15305 | -
Hydrolysis of Glycyl-L-asparagine | Glycyl-L-asparagine + H2O <=> L-asparagine + Glycine | cytosol | 3.4.11.23 | (F978_RS13465 or F978_RS15585) or F978_RS04870 or (F978_RS14315 or F978_RS15745) or F978_RS15305 | -
Hydrolysis of Glycyl-L-aspartate | Glycyl-L-aspartate + H2O <=> L-aspartate + Glycine | cytosol | 3.4.11.23 | (F978_RS15585 or F978_RS13465) or F978_RS04870 or (F978_RS14315 or F978_RS15745) or F978_RS15305 | -
Hydrolysis of Glycyl-L-glutamine | Glycyl-L-glutamine + H2O <=> L-glutamine + Glycine | cytosol | 3.4.11.23 | (F978_RS15585 or F978_RS13465) or F978_RS04870 or (F978_RS15745 or F978_RS14315) or F978_RS15305 | -
Hydrolysis of Glycyl-L-glutamate | Glycyl-L-glutamate + H2O <=> L-glutamate + Glycine | cytosol | 3.4.11.23 | (F978_RS15585 or F978_RS13465) or F978_RS04870 or (F978_RS14315 or F978_RS15745) or F978_RS15305 | -
Hydrolysis of Glycylleucine | Glycylleucine + H2O <=> Glycine + L-leucine | cytosol | 3.4.11.2 | (F978_RS15585 or F978_RS13465) or F978_RS04870 or (F978_RS15745 or F978_RS14315) or F978_RS15305 | -
Hydrolysis of Glycylphenylalanine | Glycylphenylalanine + H2O <=> Glycine + L-phenylalanine | cytosol | 3.4.11.2 | (F978_RS13465 or F978_RS15585) or F978_RS04870 or (F978_RS14315 or F978_RS15745) or F978_RS15305 | -
Hydrolysis of Prolylglycine | Glycylproline + H2O <=> Glycine + L-proline | cytosol | 3.4.13.18 | (F978_RS13465 or F978_RS15585) or F978_RS04870 or (F978_RS14315 or F978_RS15745) or F978_RS15305 | -
Hydrolysis of Glycyl-L-tyrosine | Glycyl-L-tyrosine + H2O <=> Glycine + L-tyrosine | cytosol | 3.4.11.23 | (F978_RS15585 or F978_RS13465) or F978_RS04870 or (F978_RS15745 or F978_RS14315) or F978_RS15305 | -
Gly-Cys aminopeptidase | Gly-Cys + H2O => L-cysteine + Glycine | cytosol | - | (F978_RS13465 or F978_RS15585) or F978_RS04870 or (F978_RS15745 or F978_RS14315) or F978_RS15305 | -